A KEGG organism pathway
Organism: Rhizobium sp. AB2/73 (Prokaryotes > Bacteria > Alphaproteobacteria > Rhizobium)
Projected from a reference pathway through KEGG orthologs, so not all of it need apply to this organism.

Reaction sequence 1 (genes listed for only part of it)
1) L-Lysine => 5-Aminopentanamide. Reaction R00449. No gene is listed for this step.
2) 5-Aminopentanamide => 5-Aminopentanoate. Reaction R02273. No gene is listed for this step.
3) 5-Aminopentanoate <=> 5-Oxopentanoate. 5-Aminopentanoate + 2-Oxoglutarate <=> 5-Oxopentanoate + L-Glutamate (R02274, EC 2.6.1.48). Catalysed by 4-aminobutyrate aminotransferase / (S)-3-amino-2-methylpropionate transaminase / 5-aminovalerate transaminase: I8E17_15405.
4) 5-Oxopentanoate <=> Glutarate. 5-Oxopentanoate + NAD+ + H2O <=> Glutarate + NADH + H+ (R02401, EC 1.2.1.20). Catalysed by succinate-semialdehyde dehydrogenase / glutarate-semialdehyde dehydrogenase: I8E17_17425, gabD (I8E17_24730), I8E17_31550, I8E17_33300.
5) Glutarate + 2-Oxoglutarate => (S)-2-Hydroxyglutarate + Succinate. Reaction R12216. No gene is listed for this step.
6) (S)-2-Hydroxyglutarate => 2-Oxoglutarate. Reaction R12217. No gene is listed for this step.
7) From the product of step 4: Glutarate => Glutaryl-CoA. Glutarate + Succinyl-CoA <=> Glutaryl-CoA + Succinate (R13035, EC 2.8.3.-). Catalysed by glutaryl-CoA transferase: I8E17_10005.
8) Glutaryl-CoA => Crotonoyl-CoA. Glutaryl-CoA + Electron-transferring flavoprotein <=> Crotonoyl-CoA + Reduced electron-transferring flavoprotein + CO2 (R02488, EC 1.3.8.6). Catalysed by glutaryl-CoA dehydrogenase: I8E17_12255.
9) Crotonoyl-CoA => (S)-3-Hydroxybutanoyl-CoA. (S)-3-Hydroxybutanoyl-CoA <=> Crotonoyl-CoA + H2O (R03026, EC 4.2.1.17). Catalysed by enoyl-CoA hydratase: I8E17_19675; 3-hydroxyacyl-CoA dehydrogenase / enoyl-CoA hydratase / 3-hydroxybutyryl-CoA epimerase: I8E17_01075.
10) (S)-3-Hydroxybutanoyl-CoA <=> Acetoacetyl-CoA. (S)-3-Hydroxybutanoyl-CoA + NAD+ <=> Acetoacetyl-CoA + NADH + H+ (R01975, EC 1.1.1.35). Catalysed by 3-hydroxyacyl-CoA dehydrogenase / enoyl-CoA hydratase / 3-hydroxybutyryl-CoA epimerase: I8E17_01075.
11) Acetoacetyl-CoA => Acetyl-CoA. 2 Acetyl-CoA <=> CoA + Acetoacetyl-CoA (R00238, EC 2.3.1.9). Catalysed by acetyl-CoA C-acetyltransferase: I8E17_01070, I8E17_15580, I8E17_16015, I8E17_28325, I8E17_31920.

Reaction sequence 2 (genes listed for only part of it)
1) L-Lysine <=> D-Lysine. Reaction R00460. No gene is listed for this step.
2) D-Lysine <=> 6-Amino-2-oxohexanoate (R13034). Catalysed by D-lysine oxidase: I8E17_01710.
3) 6-Amino-2-oxohexanoate => Delta1-Piperideine-2-carboxylate. 6-Amino-2-oxohexanoate <=> Delta1-Piperideine-2-carboxylate + H2O (R04175). Non-enzymatic.
4) Delta1-Piperideine-2-carboxylate => L-Pipecolate. L-Pipecolate + NADP+ <=> Delta1-Piperideine-2-carboxylate + NADPH + H+ (R02203, EC 1.5.1.21). Catalysed by delta1-piperideine-2-carboxylate reductase: I8E17_25770.
5) L-Pipecolate => (S)-2,3,4,5-Tetrahydropyridine-2-carboxylate. (S)-2,3,4,5-Tetrahydropyridine-2-carboxylate <=> L-Pipecolate (R08414). Catalysed by L-pipecolate oxidase: I8E17_15460.
6) (S)-2,3,4,5-Tetrahydropyridine-2-carboxylate => L-2-Aminoadipate 6-semialdehyde. Reaction R02317. No gene is listed for this step.
7) L-2-Aminoadipate 6-semialdehyde <=> L-2-Aminoadipate (R13037). Catalysed by L-aminoadipate-semialdehyde dehydrogenase: I8E17_15455, I8E17_22405.
8) L-2-Aminoadipate <=> 2-Oxoadipate. Reaction R01939. No gene is listed for this step.
9) 2-Oxoadipate => (R)-2-Hydroxyglutarate. 2-Oxoadipate + Oxygen <=> (R)-2-Hydroxyglutarate + CO2 (R13011, EC 1.13.11.93). Catalysed by 2-oxoadipate dioxygenase/decarboxylase: I8E17_22410.
10) (R)-2-Hydroxyglutarate <=> 2-Oxoglutarate (R13036, EC 1.1.-.-). Catalysed by (R)-2-hydroxyglutarate dehydrogenase: I8E17_22395.
11) 2-Oxoglutarate => Succinate. Reaction R12216. No gene is listed for this step.

Further reactions
* [Dihydrolipoyllysine-residue succinyltransferase] S-glutaryldihydrolipoyllysine => Glutaryl-CoA. Glutaryl-CoA + Enzyme N6-(dihydrolipoyl)lysine <=> CoA + [Dihydrolipoyllysine-residue succinyltransferase] S-glutaryldihydrolipoyllysine (R02571, EC 2.3.1.61). Catalysed by 2-oxoglutarate dehydrogenase E2 component (dihydrolipoamide succinyltransferase): odhB (I8E17_14845), I8E17_25460.
* Enzyme N6-(dihydrolipoyl)lysine => Enzyme N6-(lipoyl)lysine. Enzyme N6-(dihydrolipoyl)lysine + NAD+ <=> Enzyme N6-(lipoyl)lysine + NADH + H+ (R07618, EC 1.8.1.4). Catalysed by dihydrolipoyl dehydrogenase: lpdA (I8E17_07055), I8E17_14820, lpdA (I8E17_28300).
* 5-Aminopentanal => 5-Aminopentanoate. 5-Aminopentanal + NAD+ + H2O <=> 5-Aminopentanoate + NADH + H+ (R12215, EC 1.2.1.19). Catalysed by aminobutyraldehyde dehydrogenase: I8E17_13580.
* L-Lysine <=> (3S)-3,6-Diaminohexanoate (R00461, EC 5.4.3.2). Catalysed by lysine 2,3-aminomutase: I8E17_15855.
* D-Lysine <=> 6-Amino-2-oxohexanoate. D-Lysine + 2-Oxo acid <=> 6-Amino-2-oxohexanoate + D-Amino acid (R02851, EC 2.6.1.21). Catalysed by D-alanine transaminase: I8E17_07125.
* 4-Trimethylammoniobutanal => 4-Trimethylammoniobutanoate. 4-Trimethylammoniobutanal + NAD+ + H2O <=> 4-Trimethylammoniobutanoate + NADH + H+ (R03283, EC 1.2.1.3). Catalysed by aldehyde dehydrogenase (NAD+): I8E17_20605, I8E17_28380, I8E17_31660.

Compounds on the reference map, across all species
Acetyl-CoA; 2-Oxoglutarate; Glycine; Succinate; L-Lysine; Thiamin diphosphate; Butanoyl-CoA; Acetoacetate; 2-Oxoadipate; Acetoacetyl-CoA; L-Pipecolate; 5-Aminopentanoate; N6-(L-1,3-Dicarboxypropyl)-L-lysine; (S)-2,3,4,5-Tetrahydropyridine-2-carboxylate; Carnitine; Glutarate; Glutaryl-CoA; D-Lysine; Crotonoyl-CoA; L-2-Aminoadipate; 5-Aminopentanamide; (R)-2-Hydroxyglutarate; (3S)-3,6-Diaminohexanoate; (S)-3-Hydroxybutanoyl-CoA; 4-Trimethylammoniobutanal; 4-Trimethylammoniobutanoate; (3S,5S)-3,5-Diaminohexanoate; Procollagen 5-hydroxy-L-lysine; (3S)-3-Hydroxy-N6,N6,N6-trimethyl-L-lysine; Cadaverine; Protein lysine; N6-Acetyl-L-lysine; 5-Acetamidopentanoate; (S)-2-Hydroxyglutarate; 6-Amino-2-oxohexanoate; 5-Oxopentanoate; 5-Phosphooxy-L-lysine; (S)-5-Amino-3-oxohexanoic acid; N6,N6,N6-Trimethyl-L-lysine; D-Lysopine; L-2-Aminoadipate 6-semialdehyde; Delta1-Piperideine-2-carboxylate; 5-(D-Galactosyloxy)-L-lysine-procollagen; (2R,5S)-2,5-Diaminohexanoate; L-3-Aminobutyryl-CoA; Protein N6-methyl-L-lysine; Protein N6,N6-dimethyl-L-lysine; Protein N6,N6,N6-trimethyl-L-lysine; 6-Acetamido-2-oxohexanoate; 2-Amino-5-oxohexanoate; [Dihydrolipoyllysine-residue succinyltransferase] S-glutaryldihydrolipoyllysine; 5-Aminopentanal; Enzyme N6-(lipoyl)lysine; Enzyme N6-(dihydrolipoyl)lysine; L-Hydroxylysine; 4-Carboxy-1-hydroxybutyryl-ThPP

Name of this pathway: Lysine degradation - Rhizobium sp. AB2/73
KEGG pathway rhib00310
Class: Metabolism > Amino acid metabolism

Related pathways
* Citrate cycle (TCA cycle); Lysine biosynthesis; Biotin metabolism
